# Cardiolipin Biosynthesis CL(20:4(5Z,8Z,11Z,14Z)/22:5(4Z,7Z,10Z,13Z,16Z)/22:6(4Z,7Z,10Z,13Z,16Z,19Z)/20:3(11Z,14Z,17Z)) (SMP0340619)

Organism: Mus musculus
Category: Metabolite Pathway / Metabolic

## Reactions among these elements
1. Dihydroxyacetone phosphate + NADH => Glycerol 3-phosphate + NAD; catalysed by Glycerol-3-phosphate dehydrogenase [NAD(+)], cytoplasmic (Gpd1)
2. Arachidonyl-CoA + Glycerol 3-phosphate => Coenzyme A + LysoPA(20:4(5Z,8Z,11Z,14Z)/0:0); catalysed by Glycerol-3-phosphate acyltransferase (Gpam)
3. LysoPA(20:4(5Z,8Z,11Z,14Z)/0:0) + Osbondoyl-CoA => PA(20:4(5Z,8Z,11Z,14Z)/22:5(4Z,7Z,10Z,13Z,16Z)) + Coenzyme A; catalysed by 1-Acyl-sn-glycerol-3-phosphate acyltransferase epsilon (Agpat5)
4. Cytidine triphosphate + PA(20:4(5Z,8Z,11Z,14Z)/22:5(4Z,7Z,10Z,13Z,16Z)) => Pyrophosphate + CDP-DG(20:4(5Z,8Z,11Z,14Z)/22:5(4Z,7Z,10Z,13Z,16Z)); catalysed by Phosphatidate cytidylyltransferase 2 (Cds2)
5. CDP-DG(20:4(5Z,8Z,11Z,14Z)/22:5(4Z,7Z,10Z,13Z,16Z)) + Glycerol 3-phosphate => PGP(20:4(5Z,8Z,11Z,14Z)/22:5(4Z,7Z,10Z,13Z,16Z)) + Cytidine monophosphate; catalysed by CDP-diacylglycerol--glycerol-3-phosphate 3-phosphatidyltransferase, mitochondrial (Pgs1)

## Proteins
Glycerol-3-phosphate dehydrogenase [NAD(+)], cytoplasmic (Gpd1, P13707); Glycerol-3-phosphate dehydrogenase [NAD(+)], cytoplasmic (Gpd1, Q5DTS5); 1-Acyl-sn-glycerol-3-phosphate acyltransferase epsilon (Agpat5, Q9D1E8); 1-acyl-sn-glycerol-3-phosphate acyltransferase epsilon (Agpat5, Q8CGN6); Phosphatidate cytidylyltransferase 2 (Cds2, Q99L43); Phosphatidate cytidylyltransferase 2 (Cds2, Q6NSU1); CDP-diacylglycerol--glycerol-3-phosphate 3-phosphatidyltransferase, mitochondrial (Pgs1, Q8BHF7); CDP-diacylglycerol--glycerol-3-phosphate 3-phosphatidyltransferase, mitochondrial (Pgs1, Q8R4R7); Phosphatidylglycerophosphatase and protein-tyrosine phosphatase 1 (Ptpmt1, Q66GT5); Phosphatidylglycerophosphatase and protein-tyrosine phosphatase 1 (Ptpmt1, Q9D622); Glycerol-3-phosphate acyltransferase; Cardiolipin synthase

## Genes in the diagram
Gpam, Crls1

## Metabolites
Arachidonyl-CoA; CDP-DG(20:4(5Z,8Z,11Z,14Z)/22:5(4Z,7Z,10Z,13Z,16Z)); Coenzyme A; Cytidine monophosphate; Cytidine triphosphate; Dihydroxyacetone phosphate; Glycerol 3-phosphate; Hydrogen Ion; LysoPA(20:4(5Z,8Z,11Z,14Z)/0:0); NAD; NADH; Osbondoyl-CoA; PA(20:4(5Z,8Z,11Z,14Z)/22:5(4Z,7Z,10Z,13Z,16Z)); PG(16:0/16:0); PGP(20:4(5Z,8Z,11Z,14Z)/22:5(4Z,7Z,10Z,13Z,16Z)); Phosphate; Pyrophosphate; Water

## Description
Cardiolipin (CL) is an important component of the inner mitochondrial membrane where it constitutes about 20% of the total lipid composition. It is essential for the optimal function of numerous enzymes that are involved in mitochondrial energy metabolism (Wikipedia). Cardiolipin biosynthesis occurs mainly in the mitochondria, but there also exists an alternative synthesis route for CDP-diacylglycerol that takes place in the endoplasmic reticulum. This second route may supplement this pathway. All membrane-localized enzymes are coloured dark green in the image. First, dihydroxyacetone phosphate (or glycerone phosphate) from glycolysis is used by the cytosolic enzyme glycerol-3-phosphate dehydrogenase [NAD(+)] to synthesize sn-glycerol 3-phosphate. Second, the mitochondrial outer membrane enzyme glycerol-3-phosphate acyltransferase esterifies an acyl-group to the sn-1 position of sn-glycerol 3-phosphate to form 1-acyl-sn-glycerol 3-phosphate (lysophosphatidic acid or LPA). Third, the enzyme 1-acyl-sn-glycerol-3-phosphate acyltransferase converts LPA into phosphatidic acid (PA or 1,2-diacyl-sn-glycerol 3-phosphate) by esterifying an acyl-group to the sn-2 position of the glycerol backbone. PA is then transferred to the inner mitochondrial membrane to continue cardiolipin synthesis. Fourth, magnesium-dependent phosphatidate cytidylyltransferase catalyzes the conversion of PA into CDP-diacylglycerol. Fifth, CDP-diacylglycerol--glycerol-3-phosphate 3-phosphatidyltransferase synthesizes phosphatidylglycerophosphate (PGP). Sixth, phosphatidylglycerophosphatase and protein-tyrosine phosphatase dephosphorylates PGP to form phosphatidylglycerol (PG). Last, cardiolipin synthase catalyzes the synthesis of cardiolipin by transferring a phosphatidyl group from a second CDP-diacylglycerol to PG. It requires a divalent metal cation cofactor.

## References
PMID 3027100, PMID 3755721, PMID 3015943, PMID 1721057, PMID 16682971, PMID 16141072